Lactobacillus tucceti DSM 20183 (Tjmoutinho/Lactobacillus): Thiamine metabolism
Organism: Companilactobacillus tucceti
5 reactions and 5 genes.
The model file names no subsystems; reactions are grouped by the subsystem or pathway that their identifiers have in BiGG, VMH, KEGG or MetaCyc, so a group may be only a fragment of its pathway.

1. ATP:thiamine diphosphotransferase, EC 2.7.6.2
   ATP + Thiamin ⇌ AMP + TPP + H+  (cytosol)
   Genes: 1423811_._3_._peg_._95

2. ATP:thiamin-phosphate phosphotransferase, EC 2.7.4.16
   ATP + H+ + Thiamine phosphate ⇌ ADP + TPP  (cytosol)
   Genes: 1423811_._3_._peg_._2037

3. Thiamin hydrolase, EC 3.5.99.2
   H2O + Thiamin → H+ + Toxopyrimidine + 4-Methyl-5--2-hydroxyethyl-thiazole  (cytosol)
   Genes: 1423811_._3_._peg_._472

4. ATP:4-amino-5-hydroxymethyl-2-methylpyrimidine 5-phosphotransferase, EC 2.7.1.49
   ATP + Toxopyrimidine ⇌ ADP + H+ + 4-Amino-5-phosphomethyl-2-methylpyrimidine  (cytosol)
   Genes: 1423811_._3_._peg_._1436 or 1423811_._3_._peg_._819

5. ATP:4-amino-2-methyl-5-phosphomethylpyrimidine phosphotransferase, EC 2.7.4.7
   ATP + H+ + 4-Amino-5-phosphomethyl-2-methylpyrimidine ⇌ ADP + 4-Amino-2-methyl-5-diphosphomethylpyrimidine  (cytosol)
   Genes: 1423811_._3_._peg_._1436 or 1423811_._3_._peg_._819

Genes: 1423811_._3_._peg_._1436, 1423811_._3_._peg_._819, 1423811_._3_._peg_._95, 1423811_._3_._peg_._472, 1423811_._3_._peg_._2037